A KEGG organism pathway
Organism: Rickettsia prowazekii Rp22 (Prokaryotes > Bacteria > Alphaproteobacteria > Rickettsia)
Projected from a reference pathway through KEGG orthologs, so not all of it need apply to this organism.

Reactions:
  L-Tyrosine => L-Tyrosyl-tRNA(Tyr). ATP + L-Tyrosine + tRNA(Tyr) <=> AMP + Diphosphate + L-Tyrosyl-tRNA(Tyr) (R02918, EC 6.1.1.1). Catalysed by tyrosyl-tRNA synthetase: tyrS (rpr22_CDS535).
  L-Alanine => L-Alanyl-tRNA. ATP + L-Alanine + tRNA(Ala) <=> AMP + Diphosphate + L-Alanyl-tRNA (R03038, EC 6.1.1.7). Catalysed by alanyl-tRNA synthetase: alaS (rpr22_CDS836).
  L-Arginine => L-Arginyl-tRNA(Arg). ATP + L-Arginine + tRNA(Arg) <=> AMP + Diphosphate + L-Arginyl-tRNA(Arg) (R03646, EC 6.1.1.19). Catalysed by arginyl-tRNA synthetase: argS (rpr22_CDS063).
  L-Asparaginyl-tRNA(Asn) => L-Aspartyl-tRNA(Asn). L-Asparaginyl-tRNA(Asn) + L-Glutamate + Orthophosphate + ADP <=> L-Aspartyl-tRNA(Asn) + L-Glutamine + ATP + H2O (R04212, EC 6.3.5.6). Catalysed by aspartyl-tRNA(Asn)/glutamyl-tRNA(Gln) amidotransferase subunit A: gatA (rpr22_CDS146); aspartyl-tRNA(Asn)/glutamyl-tRNA(Gln) amidotransferase subunit B: gatB (rpr22_CDS145); aspartyl-tRNA(Asn)/glutamyl-tRNA(Gln) amidotransferase subunit C: gatC (rpr22_CDS147).
  L-Cysteine => L-Cysteinyl-tRNA(Cys). ATP + L-Cysteine + tRNA(Cys) <=> AMP + Diphosphate + L-Cysteinyl-tRNA(Cys) (R03650, EC 6.1.1.16). Catalysed by cysteinyl-tRNA synthetase: cysS (rpr22_CDS080).
  Glutaminyl-tRNA => L-Glutamyl-tRNA(Gln). Glutaminyl-tRNA + L-Glutamate + Orthophosphate + ADP <=> L-Glutamyl-tRNA(Gln) + L-Glutamine + ATP + H2O (R03905, EC 6.3.5.7). Catalysed by aspartyl-tRNA(Asn)/glutamyl-tRNA(Gln) amidotransferase subunit A: gatA; aspartyl-tRNA(Asn)/glutamyl-tRNA(Gln) amidotransferase subunit B: gatB; aspartyl-tRNA(Asn)/glutamyl-tRNA(Gln) amidotransferase subunit C: gatC.
  Glycine => Glycyl-tRNA(Gly). ATP + Glycine + tRNA(Gly) <=> AMP + Diphosphate + Glycyl-tRNA(Gly) (R03654, EC 6.1.1.14). Catalysed by glycyl-tRNA synthetase alpha chain: glyQ (rpr22_CDS830); glycyl-tRNA synthetase beta chain: glyS (rpr22_CDS829).
  L-Histidine => L-Histidyl-tRNA(His). ATP + L-Histidine + tRNA(His) <=> AMP + Diphosphate + L-Histidyl-tRNA(His) (R03655, EC 6.1.1.21). Catalysed by histidyl-tRNA synthetase: hisS (rpr22_CDS302).
  L-Isoleucine => L-Isoleucyl-tRNA(Ile). ATP + L-Isoleucine + tRNA(Ile) <=> AMP + Diphosphate + L-Isoleucyl-tRNA(Ile) (R03656, EC 6.1.1.5). Catalysed by isoleucyl-tRNA synthetase: ileS (rpr22_CDS595).
  L-Leucine => L-Leucyl-tRNA. ATP + L-Leucine + tRNA(Leu) <=> AMP + Diphosphate + L-Leucyl-tRNA (R03657, EC 6.1.1.4). Catalysed by leucyl-tRNA synthetase: leuS (rpr22_CDS411).
  L-Lysine => L-Lysyl-tRNA. ATP + L-Lysine + tRNA(Lys) <=> AMP + Diphosphate + L-Lysyl-tRNA (R03658, EC 6.1.1.6). Catalysed by lysyl-tRNA synthetase, class I: lysS (rpr22_CDS363).
  L-Methionine => L-Methionyl-tRNA. ATP + L-Methionine + tRNA(Met) <=> AMP + Diphosphate + L-Methionyl-tRNA (R03659, EC 6.1.1.10). Catalysed by methionyl-tRNA synthetase: metG (rpr22_CDS660).
  L-Methionyl-tRNA + 10-Formyltetrahydrofolate <=> Tetrahydrofolate + N-Formylmethionyl-tRNA (R03940, EC 2.1.2.9). Catalysed by methionyl-tRNA formyltransferase: fmt (rpr22_CDS206).
  L-Phenylalanine => L-Phenylalanyl-tRNA(Phe). ATP + L-Phenylalanine + tRNA(Phe) <=> AMP + Diphosphate + L-Phenylalanyl-tRNA(Phe) (R03660, EC 6.1.1.20). Catalysed by phenylalanyl-tRNA synthetase alpha chain: pheS (rpr22_CDS407); phenylalanyl-tRNA synthetase beta chain: pheT (rpr22_CDS408).
  L-Proline => L-Prolyl-tRNA(Pro). ATP + L-Proline + tRNA(Pro) <=> AMP + Diphosphate + L-Prolyl-tRNA(Pro) (R03661, EC 6.1.1.15). Catalysed by prolyl-tRNA synthetase: proS (rpr22_CDS374).
  L-Serine => L-Seryl-tRNA(Ser). ATP + L-Serine + tRNA(Ser) <=> AMP + Diphosphate + L-Seryl-tRNA(Ser) (R03662, EC 6.1.1.11). Catalysed by seryl-tRNA synthetase: serS (rpr22_CDS765).
  L-Threonine => L-Threonyl-tRNA(Thr). ATP + L-Threonine + tRNA(Thr) <=> AMP + Diphosphate + L-Threonyl-tRNA(Thr) (R03663, EC 6.1.1.3). Catalysed by threonyl-tRNA synthetase: thrS (rpr22_CDS216).
  L-Tryptophan => L-Tryptophanyl-tRNA(Trp). ATP + L-Tryptophan + tRNA(Trp) <=> AMP + Diphosphate + L-Tryptophanyl-tRNA(Trp) (R03664, EC 6.1.1.2). Catalysed by tryptophanyl-tRNA synthetase: trpS (rpr22_CDS457).
  L-Valine => L-Valyl-tRNA(Val). ATP + L-Valine + tRNA(Val) <=> AMP + Diphosphate + L-Valyl-tRNA(Val) (R03665, EC 6.1.1.9). Catalysed by valyl-tRNA synthetase: valS (rpr22_CDS665).
  L-Aspartate => L-Aspartyl-tRNA(Asp). tRNA(Asp) + L-Aspartate + ATP <=> L-Aspartyl-tRNA(Asp) + Diphosphate + AMP (R05577, EC 6.1.1.12). Catalysed by aspartyl-tRNA synthetase: aspS (rpr22_CDS138).
  L-Glutamate => L-Glutamyl-tRNA(Glu). tRNA(Glu) + L-Glutamate + ATP <=> L-Glutamyl-tRNA(Glu) + Diphosphate + AMP (R05578, EC 6.1.1.17). Catalysed by glutamyl-tRNA synthetase: gltX2 (rpr22_CDS602), gltX1 (rpr22_CDS319).
  L-Serine => L-Seryl-tRNA(Sec). ATP + L-Serine + tRNA(Sec) <=> AMP + Diphosphate + L-Seryl-tRNA(Sec) (R08218, EC 6.1.1.11). Catalysed by seryl-tRNA synthetase: serS.

Other genes on the map:
  rpr22_RNA20: tRNA-Ala [K14218]
  rpr22_RNA23: tRNA-Ala [K14218]
  rpr22_RNA16: tRNA-Arg [K14219]
  rpr22_RNA22: tRNA-Arg [K14219]
  rpr22_RNA36: tRNA-Arg [K14219]
  rpr22_RNA10: tRNA-Asn [K14220]
  rpr22_RNA19: tRNA-Asp [K14221]
  rpr22_RNA11: tRNA-Cys [K14222]
  rpr22_RNA17: tRNA-Gln [K14223]
  rpr22_RNA02: tRNA-Glu [K14224]
  rpr22_RNA25: tRNA-Gly [K14225]
  rpr22_RNA28: tRNA-Gly [K14225]
  rpr22_RNA31: tRNA-His [K14226]
  rpr22_RNA13: tRNA-Ile [K14227]
  rpr22_RNA24: tRNA-Leu [K14228]
  rpr22_RNA30: tRNA-Leu [K14228]
  rpr22_RNA38: tRNA-Leu [K14228]
  rpr22_RNA12: tRNA-Lys [K14229]
  rpr22_RNA34: tRNA-Met [K14230]
  rpr22_RNA04: tRNA-Met [K14230]
  rpr22_RNA09: tRNA-Met [K14230]
  rpr22_RNA01: tRNA-Phe [K14231]
  rpr22_RNA35: tRNA-Pro [K14232]
  rpr22_RNA33: tRNA-Ser [K14233]
  rpr22_RNA15: tRNA-Ser [K14233]
  rpr22_RNA14: tRNA-Ser [K14233]
  rpr22_RNA03: tRNA-Thr [K14234]
  rpr22_RNA06: tRNA-Thr [K14234]
  rpr22_RNA39: tRNA-Thr [K14234]
  rpr22_RNA05: tRNA-Trp [K14235]
  rpr22_RNA29: tRNA-Tyr [K14236]
  rpr22_RNA21: tRNA-Val [K14237]
  rpr22_RNA27: tRNA-Val [K14237]

The pathway described above: Aminoacyl-tRNA biosynthesis - Rickettsia prowazekii Rp22
KEGG pathway rpq00970
Class: Genetic Information Processing > Translation
